EMBL GEMs Gemella sanguinis ATCC 700632: Lipids
Organism: Gemella sanguinis ATCC 700632
4 reactions and 1 gene.
The model file names no subsystems; reactions are grouped by the subsystem or pathway that their identifiers have in BiGG, VMH, KEGG or MetaCyc, so a group may be only a fragment of its pathway.

- Acetyl-CoA + Decanoyl CoA <=> 3-Oxododecanoyl-CoA + CoA in the cytosol. Acetyl CoA C acyltransferase  decanoyl CoA (EC 2.3.1.16), no gene assigned.
- Acetyl-CoA + Dodecanoyl CoA n C120CoA <=> 3-Oxotetradecanoyl-CoA + CoA in the cytosol. Acetyl CoA C acyltransferase  dodecanoyl CoA, no gene assigned.
- NAD+ + Decanoyl CoA <=> Trans-Dec-2-enoyl-CoA + H+ + NADH in the cytosol. Acyl CoA dehydrogenase  decanoyl CoA (EC 1.1.1, 1.3.99.3), encoded by ACWOBU_RS03570 [WP_031553731_1].
- NAD+ + Dodecanoyl CoA n C120CoA <=> H+ + NADH + Trans Dodec 2 enoyl CoA in the cytosol. Acyl CoA dehydrogenase  dodecanoyl CoA, encoded by ACWOBU_RS03570 [WP_031553731_1].